Alanine and Aspartate Metabolism in Klebsiella pneumoniae subsp. pneumoniae MGH 78578
Subsystem of KpSC_pan-metabolic_model_v1 (kelwyres/KpSC-pan-metabolic-model), a genome-scale metabolic model of Klebsiella pneumoniae subsp. pneumoniae MGH 78578. It holds 9 reactions and 10 genes.
The model file names no subsystems; reactions are grouped by the subsystem or pathway that their identifiers have in BiGG, VMH, KEGG or MetaCyc, so a group may be only a fragment of its pathway.

1. Alanine racemase, EC 5.1.1.1
   L-Alanine <-> D-Alanine  (cytosol)
   Genes: alr or alr

2. D-Amino acid dehydrogenase, EC 1.4.99.1
   D-Alanine + FAD + H2O -> FADH2 + Ammonium + Pyruvate  (cytosol)
   Genes: dadA

3. L-alanine transaminase, EC 2.6.1.2
   2-Oxoglutarate + L-Alanine <-> L-Glutamate + Pyruvate  (cytosol)

4. Aspartate transaminase, EC 2.6.1.1
   2-Oxoglutarate + L-Aspartate <-> L-Glutamate + Oxaloacetate  (cytosol)
   Genes: ybdL or aspC

5. L-asparaginase, EC 3.5.1.1, 3.5.1.38, 3.5.5.4
   L-Asparagine + H2O -> L-Aspartate + Ammonium  (periplasm)
   Genes: KPN_01165

6. L-asparaginase, EC 3.5.1.1, 3.5.1.38, 3.5.5.4
   L-Asparagine + H2O -> L-Aspartate + Ammonium  (cytosol)
   Genes: ansA or ybiK

7. Asparagine synthase (glutamine-hydrolysing), EC 6.3.5.4
   L-Aspartate + ATP C10H12N5O13P3 + L-Glutamine + H2O -> AMP C10H12N5O7P + L-Asparagine + L-Glutamate + H+ + Diphosphate  (cytosol)
   Genes: asnB

8. Asparagine synthetase, EC 6.3.1.1, 6.3.5.4
   L-Aspartate + ATP C10H12N5O13P3 + Ammonium -> AMP C10H12N5O7P + L-Asparagine + H+ + Diphosphate  (cytosol)
   Genes: asnA

9. L-aspartase, EC 4.3.1.1
   L-Aspartate -> Fumarate + Ammonium  (cytosol)
   Genes: aspA